1671629.0 (lanl/friendlyNets): Nicotinate and nicotinamide metabolism
Organism: Syntrophomonas sp. DTU018
12 reactions and 10 genes.
The model file names no subsystems; reactions are grouped by the subsystem or pathway that their identifiers have in BiGG, VMH, KEGG or MetaCyc, so a group may be only a fragment of its pathway.

- Nicotinamide ribonucleotide + H2O => N-Ribosylnicotinamide + Phosphate in the cytosol. Nicotinamide ribonucleotide phosphohydrolase (EC 3.1.3.5), encoded by HCF70597.1.
- H2O + Nicotinamide ribonucleotide <=> NH3 + Nicotinate ribonucleotide in the cytosol. Nicotinamide-D-ribonucleotide amidohydrolase (EC 3.5.1.42), encoded by HCF71708.1.
- Nicotinate ribonucleotide + H2O => Nicotinate D-ribonucleoside + Phosphate in the cytosol. Nicotinate D-ribonucleotide phosphohydrolase (EC 3.1.3.5), encoded by HCF71861.1 or HCF70597.1.
- ATP + Nicotinate ribonucleotide <=> Deamido-NAD + PPi in the cytosol. ATP:nicotinamide-nucleotide adenylyltransferase (EC 2.7.7.1, 2.7.7.18), encoded by HCF71241.1.
- ATP + NH3 + Deamido-NAD => NAD + PPi + AMP + 2 H+ in the cytosol. deamido-NAD+:ammonia ligase (AMP-forming) (EC 6.3.1.5, 6.3.5.1), encoded by HCF71091.1.
- ATP + Nicotinamide ribonucleotide => NAD + PPi in the cytosol. ATP:nicotinamide-nucleotide adenylyltransferase (EC 2.7.7.1, 2.7.7.18), encoded by HCF71241.1.
- ATP + NAD => NADP + ADP + H+ in the cytosol. ATP:NAD+ 2'-phosphotransferase (EC 2.7.1.23), encoded by HCF71424.1 or HCF71783.1.
- O2 + L-Aspartate => H2O2 + H+ + Iminoaspartate in the cytosol. L-aspartate:oxygen oxidoreductase (EC 1.4.3.16), encoded by HCF70137.1.
- Glycerone-phosphate + Iminoaspartate => Quinolinate + 2 H2O + Phosphate in the cytosol. glycerone phosphate:iminosuccinate alkyltransferase (cyclizing) (EC 2.5.1.72), encoded by HCF70003.1 or HCF70136.1.
- H+ + PRPP + Quinolinate => CO2 + PPi + Nicotinate ribonucleotide in the cytosol. Nicotinate-nucleotide:pyrophosphate phosphoribosyltransferase (carboxylating) (EC 2.4.2.19), no gene assigned.
- PRPP + Niacin => PPi + Nicotinate ribonucleotide in the cytosol. Nicotinate D-ribonucleotide:diphosphate phosphoribosyltransferase (EC 2.4.2.11), no gene assigned.
- NADP + L-Aspartate => NADPH + 2 H+ + Iminoaspartate in the cytosol. L-aspartate:NADP+ oxidoreductase (deaminating) (EC 1.4.1.21), no gene assigned.

Genes: HCF70003.1, HCF70136.1, HCF71861.1, HCF70597.1, HCF71708.1, HCF71241.1, HCF71424.1, HCF71783.1, HCF70137.1, HCF71091.1